SRR9206254.asm1 (Gibbons-Lab/2021_microbiome_course_data): Folate Metabolism
Organism: an organism or community that the file does not name
18 reactions and 24 genes.
The model file names no subsystems; reactions are grouped by the subsystem or pathway that their identifiers have in BiGG, VMH, KEGG or MetaCyc, so a group may be only a fragment of its pathway.

1. Alkaline phosphatase  Dihydroneopterin, EC 3.1.3.1
   2-Amino-4-hydroxy-6-(erythro-1,2,3-trihydroxypropyl)dihydropteridine triphosphate + 3 H2O → Dihydroneopterin + 2 H+ + 3 Phosphate  (cytosol)
   Genes: k141_234_4 or k141_592_52 or k141_702_1

2. Folate reductase, EC 1.5.1.3
   Folate + NADPH + H+ → 7,8-Dihydrofolate + NADP+  (cytosol)
   Genes: k141_111_2 or k141_320_72

3. Formimidoyltransferase cyclodeaminase reversible, EC 4.3.1.4
   5-Formiminotetrahydrofolate + 2 H+ → 5,10-Methenyltetrahydrofolate + Ammonium  (cytosol)
   Genes: k141_68_15

4. Methenyltetrahydrofolate cyclohydrolase, EC 1.5.1.15, 3.5.4.9
   H2O + 5,10-Methenyltetrahydrofolate ⇌ 10-Formyltetrahydrofolate + H+  (cytosol)
   Genes: k141_68_13 or k141_705_1 or k141_880_1 or k141_905_47

5. Formyltetrahydrofolate deformylase, EC 3.5.1.10
   10-Formyltetrahydrofolate + H2O → Formate + H+ + 5,6,7,8-Tetrahydrofolate  (cytosol)
   Genes: k141_423_28

6. Formate-tetrahydrofolate ligase, EC 6.3.4.3
   ATP + Formate + 5,6,7,8-Tetrahydrofolate → 10-Formyltetrahydrofolate + ADP + Phosphate  (cytosol)
   Genes: k141_880_1 or k141_905_47

7. Glycine Cleavage System, EC 1.4.4.2, 1.8.1.4, 2.1.2.10
   Glycine + NAD+ + 5,6,7,8-Tetrahydrofolate → CO2 + 5,10-Methylenetetrahydrofolate + NADH + Ammonium  (cytosol)
   Genes: k141_679_21 or (k141_483_121 and k141_677_13 and k141_679_21 and k141_93_100)

8. Methylenetetrahydrofolate dehydrogenase (NADP), EC 1.5.1.5
   5,10-Methylenetetrahydrofolate + NADP+ ⇌ 5,10-Methenyltetrahydrofolate + NADPH  (cytosol)
   Genes: k141_705_1 or k141_880_1 or k141_905_47

9. Methenyltetrahydrofolate cyclohydrolase, EC 1.5.1.15, 3.5.4.9
   H2O + 5,10-Methenyltetrahydrofolate → 10-Formyltetrahydrofolate + H+  (cytosol)
   Genes: k141_705_1

10. Tetrahydrofolate aminomethyltransferase, EC 2.1.2.10
   H2O + 5,10-Methenyltetrahydrofolate → 5-Formyltetrahydrofolate + H+  (cytosol)
   Genes: k141_337_2

11. Aminomethyltransferase, EC 2.1.2.10
   5-Formyltetrahydrofolate + H+ → H2O + 5,10-Methenyltetrahydrofolate  (cytosol)
   Genes: k141_677_13

12. 5 formethyltetrahydrofolate cyclo ligase, EC 6.3.3.2
   5-Formyltetrahydrofolate + ATP → ADP + 5,10-Methenyltetrahydrofolate + Phosphate  (cytosol)
   Genes: k141_448_2 or k141_687_57

13. 5-Formyltetrahydrofolate, EC 2.1.2.5
   5-Formyltetrahydrofolate + L-Glutamate → N-Formyl-L-glutamate + 5,6,7,8-Tetrahydrofolate  (cytosol)
   Genes: k141_68_15

14. Methylenetetrahydrofolate dehydrogenase  NAD, EC 1.5.1.15
   5,10-Methylenetetrahydrofolate + NAD+ → 5,10-Methenyltetrahydrofolate + NADH  (cytosol)
   Genes: k141_190_2 or k141_705_1

15. 5,10-methylenetetrahydrofolate reductase (NADH), EC 1.5.1.20
   2 H+ + 5,10-Methylenetetrahydrofolate + NADH → 5-Methyltetrahydrofolate + NAD+  (cytosol)
   Genes: k141_639_21

16. 5 10 methylenetetrahydrofolatereductase  NADPH, EC 1.5.1.20
   2 H+ + 5,10-Methylenetetrahydrofolate + NADPH → 5-Methyltetrahydrofolate + NADP+  (cytosol)
   Genes: k141_128_15 or k141_639_21

17. 2-amino-4-hydroxy-6-hydroxymethyldihydropteridine diphosphokinase
   2 Amino 4 hydroxy 6 hydroxymethyl 7 8 dihydropteridine + ATP → 2 Amino 4 hydroxy 6 hydroxymethyl 7 8 dihydropteridine diphosphate + AMP + H+  (cytosol)
   Genes: k141_421_78 or k141_483_95 or k141_987_14

18. Dihydropteroate synthase, EC 2.5.1.15
   2 Amino 4 hydroxy 6 hydroxymethyl 7 8 dihydropteridine diphosphate + 4-Aminobenzoate → Dihydropteroate + Diphosphate  (cytosol)
   Genes: k141_987_14

Genes: k141_234_4, k141_592_52, k141_702_1, k141_987_14, k141_111_2, k141_320_72, k141_677_13, k141_68_15, k141_448_2, k141_687_57, k141_423_28, k141_880_1, k141_905_47, k141_679_21, k141_483_121, k141_93_100, k141_421_78, k141_483_95, k141_68_13, k141_705_1, k141_190_2, k141_639_21, k141_128_15, k141_337_2